De Novo Triacylglycerol Biosynthesis TG(20:0/18:0/i-14:0) (SMP0033738, PW034640)

Organism: Homo sapiens
Category: Metabolic

Steps
1. NADH + Dihydroxyacetone phosphate + Hydrogen Ion => NAD + Glycerol 3-phosphate; catalysed by Glycerol-3-phosphate dehydrogenase [NAD(+)], cytoplasmic (GPD1)
2. Eicosanoyl-CoA + Glycerol 3-phosphate => Coenzyme A + LPA(20:0/0:0); catalysed by Glycerol-3-phosphate acyltransferase 1, mitochondrial (GPAM)
3. LPA(20:0/0:0) + Stearoyl-CoA => Coenzyme A + PA(20:0/18:0); catalysed by 1-acyl-sn-glycerol-3-phosphate acyltransferase alpha (AGPAT1)
4. Water + PA(20:0/18:0) => DG(20:0/18:0/0:0) + Phosphate; catalysed by Phosphatidate phosphatase LPIN1 (LPIN1)
5. DG(20:0/18:0/0:0) + Isotetradecanoyl-CoA => Coenzyme A + TG(20:0/18:0/i-14:0); catalysed by Diacylglycerol O-acyltransferase 1 (DGAT1)

Linked pathways
Glycolysis via Dihydroxyacetone phosphate

Proteins
Glycerol-3-phosphate acyltransferase 1, mitochondrial (GPAM, Q9HCL2); Glycerol-3-phosphate dehydrogenase [NAD(+)], cytoplasmic (GPD1, P21695); 1-acyl-sn-glycerol-3-phosphate acyltransferase alpha (AGPAT1, Q99943); Diacylglycerol O-acyltransferase 1 (DGAT1, O75907); Phosphatidate phosphatase LPIN1 (LPIN1, Q14693)

Metabolites
Coenzyme A; DG(20:0/18:0/0:0); Dihydroxyacetone phosphate; Eicosanoyl-CoA; Glycerol 3-phosphate; Hydrogen Ion; Isotetradecanoyl-CoA; LPA(20:0/0:0); NAD; NADH; PA(20:0/18:0); Phosphate; Stearoyl-CoA; TG(20:0/18:0/i-14:0); Water

Summary
A triglyceride (TG, triacylglycerol, TAG, or triacylglyceride) is an ester derived from glycerol and three fatty acids. Triglycerides are the main constituents of body fat in humans and other animals, as well as vegetable fat. They are also present in the blood to enable the bidirectional transference of adipose fat and blood glucose from the liver, and are a major component of human skin oils. (Wikipedia) De novo biosynthesis of triglycerides is also known as the phosphatidic acid pathway, and it is mainly associated with the liver and adipose tissue. All membrane-localized enzymes are coloured dark green in the image. First, dihydroxyacetone phosphate (or glycerone phosphate) from glycolysis is used by the cytosolic enzyme glycerol-3-phosphate dehydrogenase [NAD(+)] to synthesize sn-glycerol 3-phosphate. Second, the mitochondrial outer membrane enzyme glycerol-3-phosphate acyltransferase esterifies an acyl-group to the sn-1 position of sn-glycerol 3-phosphate to form 1-acyl-sn-glycerol 3-phosphate (lysophosphatidic acid or LPA). The next three steps are localized to the endoplasmic reticulum membrane. The enzyme 1-acyl-sn-glycerol-3-phosphate acyltransferase converts LPA into phosphatidic acid (1,2-diacyl-sn-glycerol 3-phosphate) by esterifying an acyl-group to the sn-2 position of the glycerol backbone. Next, magnesium-dependent phosphatidate phosphatase catalyzes the conversion of phosphatidic acid into diacylglycerol. Last, the enzyme diacylglycerol O-acyltransferase synthesizes triacylglycerol from diacylglycerol and a fatty acyl-CoA.

References
PMID 18238778, PMID 21873652, PMID 16214399, PMID 8944226, PMID 24549054, PMID 7772607, PMID 14702039, PMID 17974005